Methionine and cysteine metabolism in Bacteroides salyersiae WAL 10018
Subsystem of AGORA2 Bacteroides salyersiae WAL 10018, a genome-scale metabolic model of Bacteroides salyersiae WAL 10018, version 2.01. It holds 16 reactions and 24 genes.

reaction | equation | compartment | EC | gene rule | PMID
AHC: Adenosylhomocysteinase | S-Adenosyl-L-homocysteine + Water <=> Adenosine + L-homocysteine | cytosol | 3.3.1.1 | g.29562.CDS.2376 | -
AHSERL3: O-Acetyl-L-homoserine acetate-lyase | O-Acetyl-L-homoserine + Reduced thioredoxin + thiosulfate(2-) <=> Acetate + proton + L-homocysteine + Sulfite + Oxidized thioredoxin | cytosol | 2.5.1.49 | 1121101.3.peg.3785 or 1121101.3.peg.942 | -
CYSS3r: cysteine synthase (Thiosulfate) | O-Acetyl-L-serine + Reduced thioredoxin + thiosulfate(2-) <=> Acetate + L-cysteine + proton + Sulfite + Oxidized thioredoxin | cytosol | 2.5.1.47 | 1121101.3.peg.1993 or 1121101.3.peg.2395 | -
METSOXR1r: L-methionine-S-oxide reductase, reversible | L-Methionine Sulfoxide + Reduced thioredoxin <=> Water + L-methionine + Oxidized thioredoxin | cytosol | 1.8.4.13, 1.8.4.14 | g.29562.CDS.432 | -
METAT: Methionine Adenosyltransferase | ATP + Water + L-methionine => S-Adenosyl-L-methionine + hydrogenphosphate + Diphosphate | cytosol | 2.5.1.6 | g.29562.CDS.1484 | -
CYSTS: Cystathionine Beta-Synthase | L-homocysteine + L-serine => L-cystathionine + Water | cytosol | 4.2.1.22 | 1121101.3.1993_5.peg or 1121101.3.2395_5.peg | -
CYSTL: cystathionine b-lyase | L-cystathionine + Water => L-homocysteine + Ammonium + Pyruvate | cytosol | 4.4.1.8 | 1121101.3.943_12.peg | -
METS: Methionine Synthase | 5-Methyltetrahydrofolate + L-homocysteine => proton + L-methionine + 5,6,7,8-Tetrahydrofolate | cytosol | 2.1.1.13 | 1121101.3.263.peg or 1121101.3.314.peg | -
AHCYSNS_r: S-adenosylhomocysteine nucleosidase reversible | S-Adenosyl-L-homocysteine + Water <=> Adenine + S-Ribosyl-L-homocysteine | cytosol | 3.2.2.9 | g.29562.CDS.801 and g.29562.CDS.801 | -
AHSERL2: O-acetylhomoserine (thiol)-lyase | O-Acetyl-L-homoserine + Hydrogen sulfide => Acetate + proton + L-homocysteine | cytosol | 2.5.1.49 | 1121101.3.3785.peg or 1121101.3.942.peg | -
HSST: homoserine O-succinyltransferase | L-homoserine + Succinyl-CoA => Coenzyme A + O-Succinyl-L-homoserine | cytosol | 2.3.1.46 | 1121101.3.1315.peg | -
SHSL2: O-succinylhomoserine lyase (H2S), irreversible | Hydrogen sulfide + O-Succinyl-L-homoserine => proton + L-homocysteine + Succinate | cytosol | 4.2.99.9 | g.29562.CDS.1912 or g.29562.CDS.3074 | -
MCPST: 3-Mercaptopyruvate Sulfurtransferase | hydrogen cyanide + 3-mercaptopyruvate => proton + Pyruvate + thiocyanate | cytosol | 2.8.1.2 | g.29562.CDS.2306 | -
SERATi: Serine acetyltransferase (EC 2.3.1.30) | Acetyl-CoA + L-serine => O-Acetyl-L-serine + Coenzyme A | cytosol | 2.3.1.30 | 1121101.3.1845_1.peg or 1121101.3.2872_4.peg or 1121101.3.3052_1.peg or 1121101.3.4033_4.peg | -
CYSS: cysteine synthase | O-Acetyl-L-serine + Hydrogen sulfide => Acetate + L-cysteine + proton | cytosol | 2.5.1.47 | 1121101.3.1993_5.peg or 1121101.3.2395_5.peg | -
r0060: L-Serine Ammonia-Lyase Ec:4.3.1.17 | L-serine => Ammonium + Pyruvate | cytosol | 4.3.1.17 | g.29562.CDS.749 | -

Genes: g.29562.CDS.2376, g.29562.CDS.801, 1121101.3.3785.peg, 1121101.3.942.peg, 1121101.3.peg.3785, 1121101.3.peg.942, 1121101.3.1993_5.peg, 1121101.3.2395_5.peg, 1121101.3.peg.1993, 1121101.3.peg.2395, 1121101.3.943_12.peg, 1121101.3.1315.peg, g.29562.CDS.2306, g.29562.CDS.1484, 1121101.3.263.peg, 1121101.3.314.peg, g.29562.CDS.432, 1121101.3.1845_1.peg, 1121101.3.2872_4.peg, 1121101.3.3052_1.peg, 1121101.3.4033_4.peg, g.29562.CDS.1912, g.29562.CDS.3074, g.29562.CDS.749